Pathway: Flagellar assembly - Xanthomonas sp. GW
KEGG pathway xag02040
Organism: Xanthomonas sp. GW (Prokaryotes > Bacteria > other Gammaproteobacteria > Xanthomonas)
The steps and any description are KEGG's general ones. This genome's genes are matched to them by orthology.
Class: Cellular Processes > Cell motility

Genes:
HEP73_02331: flagellar hook-basal body complex protein FliE [K02408]
HEP73_02332: flagellar M-ring protein FliF [K02409]
HEP73_02333: flagellar motor switch protein FliG [K02410]
HEP73_02334: flagellar biosynthesis/type III secretory pathway protein flih [K02411]
fliI (HEP73_02335): flagellar protein [K02412; EC 7.4.2.8]
HEP73_02336: flagellar export protein FliJ [K02413]
HEP73_02337: flagellar hook-length control protein FliK [K02414]
HEP73_02338: flagellar basal body protein FliL [K02415]
HEP73_02339: flagellar motor switch protein FliM [K02416]
HEP73_02340: flagellar motor switch protein FliN [K02417]
HEP73_02341: flagellar biosynthetic protein FliO [K02418]
HEP73_02342: flagellar biosynthetic protein FliP [K02419]
HEP73_02343: flagellar biosynthesis [K02420]
HEP73_02344: flagellar biosynthetic protein FliR [K02421]
HEP73_02348: flagellar biosynthesis protein FlhA [K02400]
HEP73_02347: flagellar biosynthesis protein FlhB [K02401]
HEP73_02295: flagella basal body P-ring formation protein FlgA [K02386]
HEP73_02297: flagellar biosynthesis protein FlgB [K02387]
HEP73_02298: flagellar basal body rod protein FlgC [K02388]
flgD (HEP73_02299): flagellar basal body rod modification protein [K02389]
HEP73_02300: flagellar hook protein FlgE [K02390]
HEP73_02301: flagellar basal body rod protein FlgF [K02391]
HEP73_02302: flagellar basal-body rod protein FlgG [K02392]
HEP73_02303: flagellar basal body L-ring protein FlgH [K02393]
HEP73_02304: flagellar basal body P-ring protein FlgI [K02394]
HEP73_02305: flagellar assembly peptidoglycan hydrolase FlgJ [K02395]
HEP73_02306: flagellar hook-associated protein FlgK [K02396]
HEP73_02307: flagellar hook-associated protein FlgL [K02397]
HEP73_02308: flagellin [K02406]
HEP73_02309: flagellar protein [K02407]
HEP73_02310: flagellar export chaperone FliS [K02422]
motC (HEP73_02355): flagellar motor protein [K02556]
motA (HEP73_03777): flagellar motor protein MotA [K02556]
HEP73_02356: flagellar motor protein MotD [K02557]
HEP73_03778: motility protein MotB [K02557]
HEP73_02294: flagellar biosynthesis anti-sigma factor FlgM [K02398]
HEP73_00600: RNA polymerase sigma factor RpoD [K03086]
HEP73_02316: sigma-54-dependent Fis family transcriptional regulator [K10941]
HEP73_01370: RNA polymerase sigma-54 factor [K03092]
HEP73_02314: RNA polymerase sigma-54 factor [K03092]
fliA (HEP73_02351): RNA polymerase sigma factor FliA [K02405]
